# Cardiolipin Biosynthesis CL(8:0/i-20:0/i-20:0/24:0) (SMP0475553)

Organism: Homo sapiens
Category: Metabolite Pathway / Metabolic

## Description
Cardiolipin (CL) is an important component of the inner mitochondrial membrane where it constitutes about 20% of the total lipid composition. It is essential for the optimal function of numerous enzymes that are involved in mitochondrial energy metabolism (Wikipedia). Cardiolipin biosynthesis occurs mainly in the mitochondria, but there also exists an alternative synthesis route for CDP-diacylglycerol that takes place in the endoplasmic reticulum. This second route may supplement this pathway. All membrane-localized enzymes are coloured dark green in the image. First, dihydroxyacetone phosphate (or glycerone phosphate) from glycolysis is used by the cytosolic enzyme glycerol-3-phosphate dehydrogenase [NAD(+)] to synthesize sn-glycerol 3-phosphate. Second, the mitochondrial outer membrane enzyme glycerol-3-phosphate acyltransferase esterifies an acyl-group to the sn-1 position of sn-glycerol 3-phosphate to form 1-acyl-sn-glycerol 3-phosphate (lysophosphatidic acid or LPA). Third, the enzyme 1-acyl-sn-glycerol-3-phosphate acyltransferase converts LPA into phosphatidic acid (PA or 1,2-diacyl-sn-glycerol 3-phosphate) by esterifying an acyl-group to the sn-2 position of the glycerol backbone. PA is then transferred to the inner mitochondrial membrane to continue cardiolipin synthesis. Fourth, magnesium-dependent phosphatidate cytidylyltransferase catalyzes the conversion of PA into CDP-diacylglycerol. Fifth, CDP-diacylglycerol--glycerol-3-phosphate 3-phosphatidyltransferase synthesizes phosphatidylglycerophosphate (PGP). Sixth, phosphatidylglycerophosphatase and protein-tyrosine phosphatase dephosphorylates PGP to form phosphatidylglycerol (PG). Last, cardiolipin synthase catalyzes the synthesis of cardiolipin by transferring a phosphatidyl group from a second CDP-diacylglycerol to PG. It requires a divalent metal cation cofactor.

## Reactions among these elements
1. Dihydroxyacetone phosphate + NADH => Glycerol 3-phosphate + NAD; catalysed by Glycerol-3-phosphate dehydrogenase [NAD(+)], cytoplasmic (GPD1)
2. Octanoyl-CoA + Glycerol 3-phosphate => Coenzyme A + LysoPA(8:0/0:0); catalysed by Glycerol-3-phosphate acyltransferase (GPAM)
3. LysoPA(8:0/0:0) + Isoeicosanoyl-CoA => Coenzyme A + PA(8:0/i-20:0); catalysed by 1-Acyl-sn-glycerol-3-phosphate acyltransferase epsilon

## Proteins
Glycerol-3-phosphate dehydrogenase [NAD(+)], cytoplasmic (GPD1, P21695); 1-Acyl-sn-glycerol-3-phosphate acyltransferase epsilon (AGPAT5, Q9NUQ2); Phosphatidate cytidylyltransferase 2 (CDS2, O95674); CDP-diacylglycerol--glycerol-3-phosphate 3-phosphatidyltransferase, mitochondrial (PGS1, Q32NB8); Phosphatidylglycerophosphatase and protein-tyrosine phosphatase 1 (PTPMT1, Q8WUK0); Cardiolipin synthase (CRLS1, Q9UJA2); Glycerol-3-phosphate acyltransferase

## Genes in the diagram
GPAM

## Metabolites
Coenzyme A; Cytidine monophosphate; Cytidine triphosphate; Dihydroxyacetone phosphate; Glycerol 3-phosphate; Hydrogen Ion; Isoeicosanoyl-CoA; LysoPA(8:0/0:0); NAD; NADH; Octanoyl-CoA; PA(8:0/i-20:0); PG(16:0/16:0); Phosphate; Pyrophosphate; Water

## References
PMID 16678169, PMID 21173190, PMID 22409430, PMID 24549054, PMID 7772607, PMID 14702039, PMID 17974005